gapfilled (petemeng/metagenomics-best-practices): Murein Biosynthesis
Organism: an organism or community that the file does not name
8 reactions and 6 genes.
The model file names no subsystems; reactions are grouped by the subsystem or pathway that their identifiers have in BiGG, VMH, KEGG or MetaCyc, so a group may be only a fragment of its pathway.

1. Murein polymerizing transglycosylase
   2 Undecaprenyl-diphospho-N-acetylmuramoyl-(N-acetylglucosamine)-L-ala-D-glu-meso-2,6-diaminopimeloyl-D-ala-D-ala [cytosol] => 2 H+ [cytosol] + Two linked disacharide pentapeptide murein units (uncrosslinked, middle of chain) [periplasm] + 2 Undecaprenyl diphosphate [cytosol]
   Genes: SGB_024__k141_41027_108 or SGB_024__k141_41027_124 or SGB_024__k141_41027_76 or (SGB_024__k141_41027_124 and SGB_024__k141_41027_76) or (SGB_024__k141_41027_76 and SGB_024__k141_48847_33) or (SGB_024__k141_41027_124 and SGB_024__k141_41027_76 and SGB_024__k141_48847_33)

2. Murein crosslinking transpeptidase 1A:(A2pm->D-ala) (periplasm)
   Two linked disacharide pentapeptide murein units (uncrosslinked, middle of chain) => D-Alanine + Two disacharide linked murein units, pentapeptide crosslinked tetrapeptide (A2pm->D-ala) (middle of chain)  (periplasm)
   Genes: SGB_024__k141_26212_18 or SGB_024__k141_41027_108 or SGB_024__k141_41027_124

3. Murein L,D-carboxypeptidase (murein5px4p) (periplasm), EC 3.4.17.13
   H2O + Two disacharide linked murein units, pentapeptide crosslinked tetrapeptide (A2pm->D-ala) (middle of chain) => D-Alanyl-D-alanine + Two disacharide linked murein units, tripeptide crosslinked tetrapeptide (A2pm->D-ala) (middle of chain)  (periplasm)
   Genes: SGB_024__k141_38992_104

4. Murein crosslinking transpeptidase 1B:(A2pm->A2pm) (periplasm)
   Two linked disacharide pentapeptide murein units (uncrosslinked, middle of chain) => D-Alanyl-D-alanine + Two disacharide linked murein units, pentapeptide corsslinked tripeptide (A2pm->A2pm) (middle of chain)  (periplasm)
   Genes: SGB_024__k141_26212_18 or SGB_024__k141_38992_104 or SGB_024__k141_41027_124

5. Murein L,D-carboxypeptidase (murein5px3p) (periplasm), EC 3.4.17.13
   H2O + Two disacharide linked murein units, pentapeptide corsslinked tripeptide (A2pm->A2pm) (middle of chain) => D-Alanyl-D-alanine + Two disacharide linked murein units, tripeptide crosslinked tripeptide (A2pm->A2pm) (middle of chain)  (periplasm)
   Genes: SGB_024__k141_38992_104

6. Murein L,D-carboxypeptidase (murein5p5p) (periplasm), EC 3.4.17.13
   H2O + Two linked disacharide pentapeptide murein units (uncrosslinked, middle of chain) => D-Alanyl-D-alanine + Two linked disacharide pentapeptide and tripeptide murein units (uncrosslinked, middle of chain)  (periplasm)
   Genes: SGB_024__k141_38992_104

7. Murein D,D-carboxypeptidase (murein5p3p) (periplasm), EC 3.4.16.4
   H2O + Two linked disacharide pentapeptide and tripeptide murein units (uncrosslinked, middle of chain) => D-Alanine + Two linked disacharide tetrapeptide and tripeptide murein units (uncrosslinked, middle of chain)  (periplasm)

8. Murein L,D-carboxypeptidase (murein4p3p) (periplasm), EC 3.4.17.13
   H2O + Two linked disacharide tetrapeptide and tripeptide murein units (uncrosslinked, middle of chain) => D-Alanine + Two linked disacharide tripeptide murein units (uncrosslinked, middle of chain)  (periplasm)
   Genes: SGB_024__k141_38992_104